Path2Models BMID000000142121: Glucosinolate biosynthesis
Organism: Bacillus subtilis XF-1
3 reactions and 3 genes.
The model assigns no subsystems; reactions are grouped by the KEGG pathway of their KEGG reaction, so a group may be only a fragment of its pathway. Arrows are two-way because the pipeline did not curate directions.

1. L-Valine:2-oxoglutarate aminotransferase, EC 2.6.1.42, 2.6.1.6
   3-methyl-2-oxobutanoate + L-glutamate ⇌ L-valine zwitterion + 2-oxoglutarate  (intracellular)
   Genes: C663_0227 or C663_3768 or C663_2289

2. L-Isoleucine:2-oxoglutarate aminotransferase, EC 2.6.1.42, 2.6.1.67
   2-oxoglutarate + L-isoleucine zwitterion ⇌ (S)-3-methyl-2-oxovalerate + L-glutamate  (intracellular)
   Genes: C663_0227 or C663_3768 or C663_2289

3. L-Leucine:2-oxoglutarate aminotransferase, EC 2.6.1.42, 2.6.1.6, 2.6.1.67
   4-methyl-2-oxopentanoate + L-glutamate ⇌ L-leucine zwitterion + 2-oxoglutarate  (intracellular)
   Genes: C663_0227 or C663_3768 or C663_2289